Nucleotide metabolism - Rhodoferax ferrireducens
KEGG pathway rfr01232
Organism: Rhodoferax ferrireducens (Prokaryotes > Bacteria > Betaproteobacteria > Rhodoferax)
Derived from the reference map by orthology, which does not show that the pathway is active here.
Class: Pathway map

Deoxyribonucleotide biosynthesis, ADP/GDP/CDP/UDP => dATP/dGTP/dCTP/dUTP (module M00053, complete in this genome)
Step 1: ADP => dADP. dADP + Thioredoxin disulfide + H2O <=> Thioredoxin + ADP (R02017, EC 1.17.4.1). Catalysed by ribonucleoside-diphosphate reductase alpha chain: Rfer_2197, Rfer_3011, Rfer_3347; ribonucleoside-diphosphate reductase beta chain: Rfer_3348.
Step 2: dADP <=> dATP. ATP + dADP <=> ADP + dATP (R01137, EC 2.7.4.6). Catalysed by nucleoside-diphosphate kinase: Rfer_2311.
Step 3: New starting compound: GDP => dGDP. dGDP + Thioredoxin disulfide + H2O <=> GDP + Thioredoxin (R02019, EC 1.17.4.1). Catalysed by ribonucleoside-diphosphate reductase alpha chain: Rfer_2197, Rfer_3011, Rfer_3347; ribonucleoside-diphosphate reductase beta chain: Rfer_3348.
Step 4: dGDP <=> dGTP. ATP + dGDP <=> ADP + dGTP (R01857, EC 2.7.4.6). Catalysed by nucleoside-diphosphate kinase: Rfer_2311.
Step 5: New starting compound: CDP => dCDP. dCDP + Thioredoxin disulfide + H2O <=> Thioredoxin + CDP (R02024, EC 1.17.4.1). Catalysed by ribonucleoside-diphosphate reductase alpha chain: Rfer_2197, Rfer_3011, Rfer_3347; ribonucleoside-diphosphate reductase beta chain: Rfer_3348.
Step 6: dCDP <=> dCTP. ATP + dCDP <=> ADP + dCTP (R02326, EC 2.7.4.6). Catalysed by nucleoside-diphosphate kinase: Rfer_2311.
Step 7: New starting compound: UDP <=> dUDP. dUDP + Thioredoxin disulfide + H2O <=> Thioredoxin + UDP (R02018, EC 1.17.4.1). Catalysed by ribonucleoside-diphosphate reductase alpha chain: Rfer_2197, Rfer_3011, Rfer_3347; ribonucleoside-diphosphate reductase beta chain: Rfer_3348.
Step 8: dUDP <=> dUTP. ATP + dUDP <=> ADP + dUTP (R02331, EC 2.7.4.6). Catalysed by nucleoside-diphosphate kinase: Rfer_2311.

Pyrimidine deoxyribonucleotide biosynthesis, UDP => dTTP (module M00938, complete in this genome)
Step 1: UDP <=> dUDP. Reaction R02018 (Rfer_2197, Rfer_3011, Rfer_3347, Rfer_3348), as in step 7 of module M00053.
Step 2: dUDP <=> dUTP. Reaction R02331 (Rfer_2311), as in step 8 of module M00053.
Step 3: dUTP => dUMP. dUTP + H2O <=> dUMP + Diphosphate (R02100, EC 3.6.1.23). Catalysed by dUTP diphosphatase: Rfer_2646.
Step 4: dUMP => dTMP. dUMP + 5,10-Methylenetetrahydrofolate <=> Dihydrofolate + dTMP (R02101, EC 2.1.1.45). Catalysed by thymidylate synthase: Rfer_1063, Rfer_2986.
Step 5: dTMP => dTDP. ATP + dTMP <=> ADP + dTDP (R02094, EC 2.7.4.9). Catalysed by dTMP kinase: Rfer_2255.
Step 6: dTDP <=> dTTP. ATP + dTDP <=> ADP + dTTP (R02093, EC 2.7.4.6). Catalysed by nucleoside-diphosphate kinase: Rfer_2311.

Guanine ribonucleotide biosynthesis, IMP => GDP,GTP (module M00050, complete in this genome)
Step 1: IMP => Xanthosine 5'-phosphate. IMP + NAD+ + H2O <=> Xanthosine 5'-phosphate + NADH + H+ (R01130, EC 1.1.1.205). Catalysed by IMP dehydrogenase: Rfer_2288.
Step 2: Xanthosine 5'-phosphate => GMP. ATP + Xanthosine 5'-phosphate + Ammonia <=> AMP + Diphosphate + GMP (R01230, EC 6.3.5.2). Catalysed by GMP synthase (glutamine-hydrolysing): Rfer_2287. Alternatively: ATP + Xanthosine 5'-phosphate + L-Glutamine + H2O <=> AMP + Diphosphate + GMP + L-Glutamate (R01231, EC 6.3.5.2). Catalysed by GMP synthase (glutamine-hydrolysing): Rfer_2287.
Step 3: GMP <=> GDP. ATP + GMP <=> ADP + GDP (R00332, EC 2.7.4.8). Catalysed by guanylate kinase: Rfer_3147.
Step 4: GDP <=> GTP. ATP + GDP <=> ADP + GTP (R00330, EC 2.7.4.6). Catalysed by nucleoside-diphosphate kinase: Rfer_2311.

Pyrimidine ribonucleotide biosynthesis, UMP => UDP/UTP,CDP/CTP (module M00052, complete in this genome)
Step 1: UMP <=> UDP. ATP + UMP <=> ADP + UDP (R00158, EC 2.7.4.22). Catalysed by uridylate kinase: Rfer_1991.
Step 2: UDP <=> UTP. ATP + UDP <=> ADP + UTP (R00156, EC 2.7.4.6). Catalysed by nucleoside-diphosphate kinase: Rfer_2311.
Step 3: UTP => CTP. ATP + UTP + Ammonia <=> ADP + Orthophosphate + CTP (R00571, EC 6.3.4.2). Catalysed by CTP synthase: Rfer_2648. Alternatively: ATP + UTP + L-Glutamine + H2O <=> ADP + Orthophosphate + CTP + L-Glutamate (R00573, EC 6.3.4.2). Catalysed by CTP synthase: Rfer_2648.
Step 4: CTP <=> CDP. ATP + CDP <=> ADP + CTP (R00570, EC 2.7.4.6). Catalysed by nucleoside-diphosphate kinase: Rfer_2311.

Adenine ribonucleotide biosynthesis, IMP => ADP,ATP (module M00049, complete in this genome)
Step 1: IMP => N6-(1,2-Dicarboxyethyl)-AMP. GTP + IMP + L-Aspartate <=> GDP + Orthophosphate + N6-(1,2-Dicarboxyethyl)-AMP (R01135, EC 6.3.4.4). Catalysed by adenylosuccinate synthase: Rfer_2296.
Step 2: N6-(1,2-Dicarboxyethyl)-AMP => AMP. N6-(1,2-Dicarboxyethyl)-AMP <=> Fumarate + AMP (R01083, EC 4.3.2.2). Catalysed by adenylosuccinate lyase: Rfer_4049.
Step 3: AMP <=> ADP. ATP + AMP <=> 2 ADP (R00127, EC 2.7.4.3). Catalysed by adenylate kinase: Rfer_3158.
Step 4: ADP <=> ATP. ATP + NDP <=> ADP + Nucleoside triphosphate (R00331, EC 2.7.4.6). Catalysed by nucleoside-diphosphate kinase: Rfer_2311.

Adenine ribonucleotide degradation, AMP => Urate (module M00958, partly present)
Step 1: AMP => IMP. Reaction R00181. No gene is listed for this step.
Step 2: IMP => Inosine. IMP + H2O <=> Inosine + Orthophosphate (R01126, EC 3.1.3.5). Catalysed by 5'-nucleotidase: Rfer_0734; 5'/3'-nucleotidase: Rfer_2782.
Step 3: From the substrate of step 1: AMP => Adenosine. AMP + H2O <=> Adenosine + Orthophosphate (R00183, EC 3.1.3.5). Catalysed by 5'-nucleotidase: Rfer_0734; 5'/3'-nucleotidase: Rfer_2782.
Step 4: Adenosine => Inosine. Adenosine + H2O <=> Inosine + Ammonia (R01560, EC 3.5.4.4). Catalysed by purine-nucleoside/S-methyl-5'-thioadenosine phosphorylase / adenosine deaminase: Rfer_2564.
Step 5: Inosine <=> Hypoxanthine. Inosine + Orthophosphate <=> Hypoxanthine + alpha-D-Ribose 1-phosphate (R01863, EC 2.4.2.1). Catalysed by purine-nucleoside/S-methyl-5'-thioadenosine phosphorylase / adenosine deaminase: Rfer_2564; purine/pyrimidine-nucleoside phosphorylase: Rfer_2688.
Step 6: Hypoxanthine => Xanthine. Reaction R01768 or R01769. No gene is listed for this step.
Step 7: Xanthine => Urate. Reaction R02103 or R02107. No gene is listed for this step.

Guanine ribonucleotide degradation, GMP => Urate (module M00959, partly present)
Step 1: GMP => Guanosine. GMP + H2O <=> Guanosine + Orthophosphate (R01227, EC 3.1.3.5). Catalysed by 5'-nucleotidase: Rfer_0734; 5'/3'-nucleotidase: Rfer_2782.
Step 2: Guanosine <=> Guanine. Guanosine + Orthophosphate <=> Guanine + alpha-D-Ribose 1-phosphate (R02147, EC 2.4.2.1). Catalysed by purine-nucleoside/S-methyl-5'-thioadenosine phosphorylase / adenosine deaminase: Rfer_2564; purine/pyrimidine-nucleoside phosphorylase: Rfer_2688.
Step 3: Guanine => Xanthine. Guanine + H2O <=> Xanthine + Ammonia (R01676, EC 3.5.4.3). Catalysed by guanine deaminase: Rfer_3295.
Step 4: Xanthine => Urate. Reaction R02103 or R02107. No gene is listed for this step.

Further reactions
AMP => Adenine. AMP + H2O <=> Adenine + D-Ribose 5-phosphate (R00182, EC 3.2.2.4). Catalysed by AMP nucleosidase: Rfer_3569.
Adenine <=> AMP. AMP + Diphosphate <=> Adenine + 5-Phospho-alpha-D-ribose 1-diphosphate (R00190, EC 2.4.2.7). Catalysed by adenine phosphoribosyltransferase: Rfer_4239.
Adenine => Hypoxanthine. Adenine + H2O <=> Hypoxanthine + Ammonia (R01244, EC 3.5.4.2). Catalysed by adenine deaminase: Rfer_3297.
GMP => IMP. IMP + Ammonia + NADP+ <=> GMP + NADPH + H+ (R01134, EC 1.7.1.7). Catalysed by GMP reductase: Rfer_3037.
dGTP => Deoxyguanosine. dGTP + H2O <=> Deoxyguanosine + Triphosphate (R01856, EC 3.1.5.1). Catalysed by dGTPase: Rfer_2927.
dGMP => Deoxyguanosine. dGMP + H2O <=> Deoxyguanosine + Orthophosphate (R01968, EC 3.1.3.5). Catalysed by 5'-nucleotidase: Rfer_0734; 5'/3'-nucleotidase: Rfer_2782.
dGMP <=> dGDP. ATP + dGMP <=> ADP + dGDP (R02090, EC 2.7.4.8). Catalysed by guanylate kinase: Rfer_3147.
Uracil => UMP. UMP + Diphosphate <=> Uracil + 5-Phospho-alpha-D-ribose 1-diphosphate (R00966, EC 2.4.2.9). Catalysed by uracil phosphoribosyltransferase: Rfer_2073; pyrimidine operon attenuation protein / uracil phosphoribosyltransferase: Rfer_1379.
UMP => Uridine. UMP + H2O <=> Uridine + Orthophosphate (R00963, EC 3.1.3.5). Catalysed by 5'-nucleotidase: Rfer_0734; 5'/3'-nucleotidase: Rfer_2782.
Uridine <=> Uracil. Uridine + Orthophosphate <=> Uracil + alpha-D-Ribose 1-phosphate (R01876, EC 2.4.2.2). Catalysed by purine/pyrimidine-nucleoside phosphorylase: Rfer_2688.
CMP => Cytidine. CMP + H2O <=> Cytidine + Orthophosphate (R00511, EC 3.1.3.5). Catalysed by 5'-nucleotidase: Rfer_0734; 5'/3'-nucleotidase: Rfer_2782.
Cytidine <=> Cytosine. Cytidine + Orthophosphate <=> Cytosine + alpha-D-Ribose 1-phosphate (R02296, EC 2.4.2.2). Catalysed by purine/pyrimidine-nucleoside phosphorylase: Rfer_2688.
dUMP => dUDP. ATP + dUMP <=> ADP + dUDP (R02098, EC 2.7.4.9). Catalysed by dTMP kinase: Rfer_2255.
dUMP => Deoxyuridine. dUMP + H2O <=> Deoxyuridine + Orthophosphate (R02102, EC 3.1.3.5). Catalysed by 5'-nucleotidase: Rfer_0734; 5'/3'-nucleotidase: Rfer_2782.
Deoxyuridine => dUMP. ATP + Deoxyuridine <=> ADP + dUMP (R02099, EC 2.7.1.21). Catalysed by thymidine kinase: Rfer_4385.
dCMP => Deoxycytidine. dCMP + H2O <=> Deoxycytidine + Orthophosphate (R01664, EC 3.1.3.5). Catalysed by 5'-nucleotidase: Rfer_0734; 5'/3'-nucleotidase: Rfer_2782.
dCTP => dUTP. dCTP + H2O <=> dUTP + Ammonia (R02325, EC 3.5.4.13). Catalysed by dCTP deaminase: Rfer_3293.
dTMP => Thymidine. dTMP + H2O <=> Thymidine + Orthophosphate (R01569, EC 3.1.3.5). Catalysed by 5'-nucleotidase: Rfer_0734; 5'/3'-nucleotidase: Rfer_2782.
Thymidine => dTMP. ATP + Thymidine <=> ADP + dTMP (R01567, EC 2.7.1.21). Catalysed by thymidine kinase: Rfer_4385.
Thymidine <=> Thymine. Thymidine + Orthophosphate <=> Thymine + 2-Deoxy-D-ribose 1-phosphate (R01570, EC 2.4.2.2, 2.4.2.4). Catalysed by thymidine phosphorylase: Rfer_2241; purine/pyrimidine-nucleoside phosphorylase: Rfer_2688.
dTTP => dTMP. dTTP + H2O <=> dTMP + Diphosphate (R11323, EC 3.6.1.-). Catalysed by nucleoside triphosphate pyrophosphatase: Rfer_2081.
Adenosine <=> Adenine. Adenosine + Orthophosphate <=> Adenine + alpha-D-Ribose 1-phosphate (R01561, EC 2.4.2.1). Catalysed by purine-nucleoside/S-methyl-5'-thioadenosine phosphorylase / adenosine deaminase: Rfer_2564; purine/pyrimidine-nucleoside phosphorylase: Rfer_2688.
Xanthosine 5'-phosphate => Xanthosine. Xanthosine 5'-phosphate + H2O <=> Xanthosine + Orthophosphate (R02719, EC 3.1.3.5). Catalysed by 5'-nucleotidase: Rfer_0734; 5'/3'-nucleotidase: Rfer_2782.
Xanthosine <=> Xanthine. Xanthosine + Orthophosphate <=> Xanthine + alpha-D-Ribose 1-phosphate (R02297, EC 2.4.2.1). Catalysed by purine/pyrimidine-nucleoside phosphorylase: Rfer_2688.
ATP => dATP. ATP + Formate <=> dATP + CO2 + H2O (R11634, EC 1.1.98.6). Catalysed by ribonucleoside-triphosphate reductase (formate): Rfer_0368.
GTP => dGTP. GTP + Formate <=> dGTP + CO2 + H2O (R11633, EC 1.1.98.6). Catalysed by ribonucleoside-triphosphate reductase (formate): Rfer_0368.
UTP => UMP. UTP + H2O <=> UMP + Diphosphate (R00662, EC 3.6.1.-). Catalysed by nucleoside triphosphate pyrophosphatase: Rfer_2081; UTP pyrophosphatase: Rfer_1783.
UTP => dUTP. UTP + Formate <=> dUTP + CO2 + H2O (R11635, EC 1.1.98.6). Catalysed by ribonucleoside-triphosphate reductase (formate): Rfer_0368.
CTP => CMP. CTP + H2O <=> CMP + Diphosphate (R00515, EC 3.6.1.-). Catalysed by nucleoside triphosphate pyrophosphatase: Rfer_2081.
CTP => dCTP. CTP + Formate <=> dCTP + CO2 + H2O (R11636, EC 1.1.98.6). Catalysed by ribonucleoside-triphosphate reductase (formate): Rfer_0368.
XTP => Xanthosine 5'-phosphate. XTP + H2O <=> Xanthosine 5'-phosphate + Diphosphate (R02720, EC 3.6.1.66). Catalysed by XTP/dITP diphosphohydrolase: Rfer_1630.
dIDP <=> dITP. ATP + dIDP <=> ADP + dITP (R03530, EC 2.7.4.6). Catalysed by nucleoside-diphosphate kinase: Rfer_2311.
dITP => 2'-Deoxyinosine 5'-phosphate. dITP + H2O <=> 2'-Deoxyinosine 5'-phosphate + Diphosphate (R03531, EC 3.6.1.66). Catalysed by XTP/dITP diphosphohydrolase: Rfer_1630.
2'-Deoxyinosine 5'-phosphate => Deoxyinosine. 2'-Deoxyinosine 5'-phosphate + H2O <=> Deoxyinosine + Orthophosphate (R12958, EC 3.1.3.5). Catalysed by 5'-nucleotidase: Rfer_0734; 5'/3'-nucleotidase: Rfer_2782.
IDP <=> ITP. ATP + IDP <=> ADP + ITP (R00722, EC 2.7.4.6). Catalysed by nucleoside-diphosphate kinase: Rfer_2311.
dAMP <=> dADP. ATP + dAMP <=> ADP + dADP (R01547, EC 2.7.4.3). Catalysed by adenylate kinase: Rfer_3158.
dAMP => Deoxyadenosine. dAMP + H2O <=> Deoxyadenosine + Orthophosphate (R02088, EC 3.1.3.5). Catalysed by 5'-nucleotidase: Rfer_0734; 5'/3'-nucleotidase: Rfer_2782.

Modules complete in this genome
Adenine ribonucleotide biosynthesis, IMP => ADP,ATP (M00049)
Guanine ribonucleotide biosynthesis, IMP => GDP,GTP (M00050)
Pyrimidine ribonucleotide biosynthesis, UMP => UDP/UTP,CDP/CTP (M00052)
Deoxyribonucleotide biosynthesis, ADP/GDP/CDP/UDP => dATP/dGTP/dCTP/dUTP (M00053)
Pyrimidine deoxyribonucleotide biosynthesis, UDP => dTTP (M00938)
